One subsystem of Path2Models BMID000000140241, a genome-scale metabolic model of Syntrophus aciditrophicus (strain SB): 2 reactions and 1 gene.
The model assigns no subsystems; reactions are grouped by the KEGG pathway of their KEGG reaction, so a group may be only a fragment of its pathway. Arrows are two-way because the pipeline did not curate directions.

1. 1-hydroxymethylnaphthalene:NAD+ oxidoreductase, EC 1.1.1.1
   H(+) + NADH(2-) + 1-naphthaldehyde ⇌ (1-naphthyl)methanol + NAD(+)  (intracellular)
   Genes: SYN_01159

2. (2-naphthyl)methanol:NAD+ oxidoreductase, EC 1.1.1.1, 1.1.1.90
   H(+) + NADH(2-) + 2-naphthaldehyde ⇌ (2-naphthyl)methanol + NAD(+)  (intracellular)
   Genes: SYN_01159

Subsystem: Naphthalene degradation